E. coli iJR904 (bioasp/meneco-pp): Valine, leucine, and isoleucine metabolism
Organism: an organism or community that the file does not name
10 reactions.
The model file names no subsystems; reactions are grouped by the subsystem or pathway that their identifiers have in BiGG, VMH, KEGG or MetaCyc, so a group may be only a fragment of its pathway.

1. 3-isopropylmalate dehydrogenase (IPMD), EC 1.1.1.85
   3-Carboxy-2-hydroxy-4-methylpentanoate + NAD+ => H+ + 3-Carboxy-4-methyl-2-oxopentanoate + NADH  (cytosol)

2. 2-Oxo-4-methyl-3-carboxypentanoate decarboxylation (OMCDC), EC 1.1.1.85
   3-Carboxy-4-methyl-2-oxopentanoate + H+ => CO2 + 4-Methyl-2-oxopentanoate  (cytosol)

3. Leucine transaminase (irreversible) (LEUTAi), EC 2.6.1.42, 2.6.1.6, 2.6.1.67
   4-Methyl-2-oxopentanoate + glu-L => leu-L + 2-Oxoglutarate  (cytosol)

4. Isoleucine transaminase (ILETA), EC 2.6.1.42
   2-Oxoglutarate + ile-L <=> glu-L + (S)-3-Methyl-2-oxopentanoate  (cytosol)

5. Valine transaminase (VALTA), EC 2.6.1.42, 2.6.1.6
   2-Oxoglutarate + val-L <=> glu-L + 3-Methyl-2-oxobutanoate  (cytosol)

6. 2-isopropylmalate synthase (IPPS), EC 2.3.3.13
   3-Methyl-2-oxobutanoate + Acetyl-CoA + H2O => H+ + 3-Carboxy-3-hydroxy-4-methylpentanoate + CoA  (cytosol)

7. 2-isopropylmalate hydratase (IPPMIb), EC 4.2.1.33
   2-Isopropylmaleate + H2O <=> 3-Carboxy-3-hydroxy-4-methylpentanoate  (cytosol)

8. Ketol-acid reductoisomerase (2-Acetolactate) (KARA2), EC 1.1.1.86
   (S)-2-Aceto-2-hydroxybutanoate + H+ + NADPH <=> NADP+ + (R)-2,3-Dihydroxy-3-methylpentanoate  (cytosol)

9. Dihydroxy-acid dehydratase (2,3-dihydroxy-3-methylpentanoate) (DHAD2), EC 4.2.1.9
   (R)-2,3-Dihydroxy-3-methylpentanoate => H2O + (S)-3-Methyl-2-oxopentanoate  (cytosol)

10. L-threonine deaminase (THRD_L), EC 4.3.1.19
   thr-L => Ammonium + 2-Oxobutanoate  (cytosol)